output_orthofinder_from_CFT073 (PaulineGHG/aucomana): L-glutamine biosynthesis III
Organism: an organism or community that the file does not name
5 reactions and 5 genes.

- phosphoenolpyruvate + hydrogencarbonate → phosphate + oxaloacetate in the cytosol. Phosphoenolpyruvate carboxylase, encoded by EC042_4331.
- acetyl-CoA + H2O + oxaloacetate → citrate + CoA + H+ in the cytosol. Citrate synthase, encoded by EC042_0737.
- citrate ⇌ cis-aconitate + H2O in the cytosol. Aconitate hydratase 2, encoded by (EC042_1401) or (EC042_0117).
- cis-aconitate + H2O ⇌ D-threo-isocitrate in the cytosol. cis-aconitate hydratase, encoded by (EC042_1401) or (EC042_0117).
- D-threo-isocitrate + NADP+ ⇌ 2-oxoglutarate + CO2 + NADPH in the cytosol. Isocitrate dehydrogenase (NADP), encoded by EC042_1207.